Path2Models BMID000000142635: Fructose and mannose metabolism
Organism: Mycoplasma gallisepticum NC06_2006.080-5-2P
9 reactions and 5 genes.
The model assigns no subsystems; reactions are grouped by the KEGG pathway of their KEGG reaction, so a group may be only a fragment of its pathway. Arrows are two-way because the pipeline did not curate directions.

reaction | equation | compartment | EC | gene rule | PMID
MNXR2184_i: D-fructose-1,6-bisphosphate D-glyceraldehyde-3-phosphate-lyase (glycerone-phosphate-forming) | D-fructofuranose 1,6-bisphosphate(4-) <-> D-glyceraldehyde 3-phosphate + glycerone phosphate | intracellular | 4.1.2.13 | HFMG06NCA_5011 | -
MNXR5115_i: D-glyceraldehyde-3-phosphate aldose-ketose-isomerase | glycerone phosphate <-> D-glyceraldehyde 3-phosphate | intracellular | 5.3.1.1 | HFMG06NCA_4419 | -
MNXR2185_i: D-Fructose 1-phosphate D-glyceraldehyde-3-phosphate-lyase | D-glyceraldehyde + glycerone phosphate <-> D-fructofuranose 1-phosphate(2-) | intracellular | 4.1.2.13 | HFMG06NCA_5011 | -
MNXR59461_i: Protein-N(pai)-phosphohistidine:sugar N(pai)-phosphotransferase | 2 H(+) + Protein histidine + D-fructofuranose 1-phosphate(2-) <-> beta-D-fructofuranose + Protein N(pi)-phospho-L-histidine | intracellular | 2.7.1.69 | HFMG06NCA_5039 | -
MNXR35750_i: Protein-N(pai)-phosphohistidine:sugar N(pai)-phosphotransferase | 2 H(+) + Protein histidine + D-sorbitol-6-phosphate <-> D-mannitol + Protein N(pi)-phospho-L-histidine | intracellular | 2.7.1.69 | HFMG06NCA_2719 | -
MNXR20480_i: ATP:D-fructose 1-phosphotransferase | H(+) + ADP + D-fructofuranose 1-phosphate(2-) <-> beta-D-fructofuranose + ATP | intracellular | 2.7.1.3 | HFMG06NCA_5039 | -
MNXR39694_i: ATP:D-fructose-6-phosphate 1-phosphotransferase | H(+) + D-fructofuranose 1,6-bisphosphate(4-) + ADP <-> ATP + beta-D-fructofuranose 6-phosphate(2-) | intracellular | 2.7.1.11 | HFMG06NCA_3577 | -
MNXR39683_i: D-Fructose-1,6-bisphosphate 1-phosphohydrolase | H2O + D-fructofuranose 1,6-bisphosphate(4-) <-> beta-D-fructofuranose 6-phosphate(2-) + phosphate | intracellular | 3.1.3.11 | HFMG06NCA_3577 | -
MNXR39690_i: diphosphate:D-fructose-6-phosphate 1-phosphotransferase | H(+) + D-fructofuranose 1,6-bisphosphate(4-) + phosphate <-> diphosphate(3-) + beta-D-fructofuranose 6-phosphate(2-) | intracellular | 2.7.1.90 | HFMG06NCA_3577 | -